One subsystem of DL (cumbof/muODE), a genome-scale metabolic model of an organism or community that the file does not name: 33 reactions and 1 gene.

1. Butanoate:CoA ligase (AMP-forming), EC 6.2.1.2, 6.2.1.3
   ATP + CoA + Butyrate → PPi + H+ + AMP + Butyryl-CoA  (cytosol)
   Genes: CP102280_1_1060

2. Palmitate:CoA ligase (AMP-forming), EC 6.2.1.2, 6.2.1.3
   ATP + CoA + Palmitate → PPi + H+ + AMP + Palmitoyl-CoA  (cytosol)
   Genes: CP102280_1_1060

3. FACOAL140(ISO), EC 6.2.1.2, 6.2.1.3
   ATP + CoA + fa1 → PPi + AMP + fa1coa  (cytosol)
   Genes: CP102280_1_1060

4. FACOAL150(anteiso), EC 6.2.1.2, 6.2.1.3
   ATP + CoA + fa4 → PPi + AMP + fa4coa  (cytosol)
   Genes: CP102280_1_1060

5. FACOAL150(ISO), EC 6.2.1.2, 6.2.1.3
   ATP + CoA + fa3 → PPi + AMP + fa3coa  (cytosol)
   Genes: CP102280_1_1060

6. FACOAL160(ISO), EC 6.2.1.2, 6.2.1.3
   ATP + CoA + fa6 → PPi + AMP + fa6coa  (cytosol)
   Genes: CP102280_1_1060

7. FACOAL170(anteiso), EC 6.2.1.2, 6.2.1.3
   ATP + CoA + fa12 → PPi + AMP + fa12coa  (cytosol)
   Genes: CP102280_1_1060

8. FACOAL170(ISO), EC 6.2.1.2, 6.2.1.3
   ATP + CoA + fa11 → PPi + AMP + fa11coa  (cytosol)
   Genes: CP102280_1_1060

9. acyl-coenzyme A ligase, EC 6.2.1.2, 6.2.1.3
   ATP + CoA + Myristic acid → PPi + H+ + AMP + Myristoyl-CoA  (cytosol)
   Genes: CP102280_1_1060

10. fatty-acid-CoA ligase (decanoate transport via vectoral Co-A coupling), EC 6.2.1.2, 6.2.1.3
   ATP [cytosol] + CoA [cytosol] + H+ [extracellular space] + Decanoate [extracellular space] → PPi [cytosol] + 2 H+ [cytosol] + AMP [cytosol] + Decanoyl-CoA [cytosol]
   Genes: CP102280_1_1060

11. fatty-acid-CoA ligase (dodecanoate transport via vectoral Co-A coupling), EC 6.2.1.2, 6.2.1.3
   ATP [cytosol] + CoA [cytosol] + H+ [extracellular space] + ddca [extracellular space] → PPi [cytosol] + 2 H+ [cytosol] + AMP [cytosol] + Lauroyl-CoA [cytosol]
   Genes: CP102280_1_1060

12. fatty-acid-CoA ligase (tetradecanoate transport via vectoral Co-A coupling), EC 6.2.1.2, 6.2.1.3
   ATP [cytosol] + CoA [cytosol] + H+ [extracellular space] + Myristic acid [extracellular space] → PPi [cytosol] + 2 H+ [cytosol] + AMP [cytosol] + Myristoyl-CoA [cytosol]
   Genes: CP102280_1_1060

13. fatty-acid-CoA ligase (tetradecenoate transport via vectoral Co-A coupling), EC 6.2.1.2, 6.2.1.3
   ATP [cytosol] + CoA [cytosol] + H+ [extracellular space] + tetradecenoate [extracellular space] → PPi [cytosol] + H+ [cytosol] + AMP [cytosol] + Tetradecenoyl-CoA [cytosol]
   Genes: CP102280_1_1060

14. fatty-acid-CoA ligase (hexadecanoate transport via vectoral Co-A coupling), EC 6.2.1.2, 6.2.1.3
   ATP [cytosol] + CoA [cytosol] + H+ [extracellular space] + Palmitate [extracellular space] → PPi [cytosol] + 2 H+ [cytosol] + AMP [cytosol] + Palmitoyl-CoA [cytosol]
   Genes: CP102280_1_1060

15. fatty-acid-CoA ligase (hexadecenoate transport via vectoral Co-A coupling), EC 6.2.1.2, 6.2.1.3
   ATP [cytosol] + CoA [cytosol] + H+ [extracellular space] + hexadecenoate [extracellular space] → PPi [cytosol] + H+ [cytosol] + AMP [cytosol] + Hexadecenoyl-CoA [cytosol]
   Genes: CP102280_1_1060

16. fatty-acid-CoA ligase (octadecanoate transport via vectoral Co-A coupling), EC 6.2.1.2, 6.2.1.3
   ATP [cytosol] + CoA [cytosol] + H+ [extracellular space] + ocdca [extracellular space] → PPi [cytosol] + 2 H+ [cytosol] + AMP [cytosol] + strcoa [cytosol]
   Genes: CP102280_1_1060

17. fatty-acid-CoA ligase (octadecenoate transport via vectoral Co-A coupling), EC 6.2.1.2, 6.2.1.3
   ATP [cytosol] + CoA [cytosol] + H+ [extracellular space] + octadecenoate [extracellular space] → PPi [cytosol] + H+ [cytosol] + AMP [cytosol] + Octadecenoyl-CoA [cytosol]
   Genes: CP102280_1_1060

18. fatty-acid-CoA ligase (hexanoate transport via vectoral Co-A coupling), EC 6.2.1.2, 6.2.1.3
   ATP [cytosol] + CoA [cytosol] + H+ [extracellular space] + Hexanoate [extracellular space] → PPi [cytosol] + 2 H+ [cytosol] + AMP [cytosol] + Hexanoyl-CoA [cytosol]
   Genes: CP102280_1_1060

19. fatty-acid-CoA ligase (octanoate transport via vectoral Co-A coupling), EC 6.2.1.2, 6.2.1.3
   ATP [cytosol] + CoA [cytosol] + H+ [extracellular space] + octanoate [extracellular space] → PPi [cytosol] + 2 H+ [cytosol] + AMP [cytosol] + Octanoyl-CoA [cytosol]
   Genes: CP102280_1_1060

20. octanoyl-CoA ligase, EC 6.2.1.2, 6.2.1.3
   ATP + CoA + octanoate → PPi + H+ + AMP + Octanoyl-CoA  (cytosol)
   Genes: CP102280_1_1060

21. fatty-acid--CoA ligase (octadecynoate), EC 6.2.1.2, 6.2.1.3
   ATP + CoA + octadecynoate → PPi + AMP + Octadecynoyl-CoA  (cytosol)
   Genes: CP102280_1_1060

22. acyl-coenzyme A ligase, EC 6.2.1.2, 6.2.1.3
   ATP + CoA + ocdca → PPi + H+ + AMP + strcoa  (cytosol)
   Genes: CP102280_1_1060

23. acyl-coenzyme A ligase, EC 6.2.1.2, 6.2.1.3
   ATP + CoA + ddca → PPi + H+ + AMP + Lauroyl-CoA  (cytosol)
   Genes: CP102280_1_1060

24. fatty-acid--CoA ligase (decanoate), peroxisomal, EC 6.2.1.2, 6.2.1.3
   ATP + CoA + Decanoate → PPi + H+ + AMP + Decanoyl-CoA  (cytosol)
   Genes: CP102280_1_1060

25. fatty-acid--CoA ligase (Iso-C16:1), EC 6.2.1.2, 6.2.1.3
   ATP + CoA + Fatty acid (Iso-C16:1) ⇌ PPi + H+ + AMP + Iso-C16:1 CoA  (cytosol)
   Genes: CP102280_1_1060

26. fatty-acid--CoA ligase (anteiso-C17:1), EC 6.2.1.2, 6.2.1.3
   ATP + CoA + Fatty acid (Anteiso-C17:1) ⇌ PPi + H+ + AMP + Anteiso-C17:1 CoA  (cytosol)
   Genes: CP102280_1_1060

27. fatty-acid--CoA ligase (Iso-C17:1), EC 6.2.1.2, 6.2.1.3
   ATP + CoA + Fatty acid (Iso-C17:1) ⇌ PPi + H+ + AMP + Iso-C17:1 CoA  (cytosol)
   Genes: CP102280_1_1060

28. fatty-acid--CoA ligase (Iso-C14:0), EC 6.2.1.2, 6.2.1.3
   ATP + CoA + fa1 → PPi + AMP + Iso-C14:0 CoA  (cytosol)
   Genes: CP102280_1_1060

29. fatty-acid--CoA ligase (anteiso-C15:0), EC 6.2.1.2, 6.2.1.3
   ATP + CoA + fa4 → PPi + AMP + Anteiso-C15:0 CoA  (cytosol)
   Genes: CP102280_1_1060

30. fatty-acid--CoA ligase (Iso-C15:0), EC 6.2.1.2, 6.2.1.3
   ATP + CoA + fa3 → PPi + AMP + Iso-C15:0 CoA  (cytosol)
   Genes: CP102280_1_1060

31. fatty-acid--CoA ligase (Iso-C16:0), EC 6.2.1.2, 6.2.1.3
   ATP + CoA + fa6 → PPi + AMP + Iso-C16:0 CoA  (cytosol)
   Genes: CP102280_1_1060

32. fatty-acid--CoA ligase (Iso-C17:0), EC 6.2.1.2, 6.2.1.3
   ATP + CoA + fa11 → PPi + AMP + Iso-C17:0 CoA  (cytosol)
   Genes: CP102280_1_1060

33. acyl coa transferase (c18:1(c9)), EC 6.2.1.2, 6.2.1.3
   ATP + CoA + Oleate → PPi + H+ + AMP + cis-octadec-9-enoyl-coa  (cytosol)
   Genes: CP102280_1_1060

Subsystem: fatty acid salvage